One subsystem of AGORA2 Enterobacter nov ERR2221249, a genome-scale metabolic model of Enterobacter nov ERR2221249, version 2.01: 186 reactions and 107 genes.

1. Demand for ATP, Cytosolic
   ATP + Water → ADP + proton + hydrogenphosphate  (cytosol)

2. DNA replication
   → DNA replication  (cytosol)
   Genes: ERR2221249.contigs.RAST.CDS.5225 and ERR2221249.contigs.RAST.CDS.3984 and (ERR2221249.contigs.RAST.CDS.323 or ERR2221249.contigs.RAST.CDS.1796) and ERR2221249.contigs.RAST.CDS.5514 and ERR2221249.contigs.RAST.CDS.950 and ERR2221249.contigs.RAST.CDS.953 and unknown genes and (ERR2221249.contigs.RAST.CDS.1015 or ERR2221249.contigs.RAST.CDS.702) and ERR2221249.contigs.RAST.CDS.3282 and ERR2221249.contigs.RAST.CDS.1786 and (ERR2221249.contigs.RAST.CDS.1813 or ERR2221249.contigs.RAST.CDS.1510) and unknown gene and (ERR2221249.contigs.RAST.CDS.429 or ERR2221249.contigs.RAST.CDS.222 or ERR2221249.contigs.RAST.CDS.1144) and ERR2221249.contigs.RAST.CDS.5087 and (ERR2221249.contigs.RAST.CDS.2107 or ERR2221249.contigs.RAST.CDS.718 or ERR2221249.contigs.RAST.CDS.720) and unknown genes and ERR2221249.contigs.RAST.CDS.951 and ERR2221249.contigs.RAST.CDS.3491 and ERR2221249.contigs.RAST.CDS.1454 and unknown genes

3. Protein biosynthesis
   → Protein biosynthesis  (cytosol)
   Genes: ERR2221249.contigs.RAST.CDS.408 and ERR2221249.contigs.RAST.CDS.399 and ERR2221249.contigs.RAST.CDS.404 and ERR2221249.contigs.RAST.CDS.409 and ERR2221249.contigs.RAST.CDS.2103 and unknown gene and ERR2221249.contigs.RAST.CDS.6039 and ERR2221249.contigs.RAST.CDS.398 and unknown gene and ERR2221249.contigs.RAST.CDS.3059 and ERR2221249.contigs.RAST.CDS.1628 and ERR2221249.contigs.RAST.CDS.5372 and unknown gene and ERR2221249.contigs.RAST.CDS.386 and ERR2221249.contigs.RAST.CDS.5888 and ERR2221249.contigs.RAST.CDS.410 and ERR2221249.contigs.RAST.CDS.411 and ERR2221249.contigs.RAST.CDS.3941 and ERR2221249.contigs.RAST.CDS.394 and ERR2221249.contigs.RAST.CDS.3788 and ERR2221249.contigs.RAST.CDS.4568 and ERR2221249.contigs.RAST.CDS.402 and ERR2221249.contigs.RAST.CDS.341 and ERR2221249.contigs.RAST.CDS.5458 and ERR2221249.contigs.RAST.CDS.4301 and ERR2221249.contigs.RAST.CDS.5889 and ERR2221249.contigs.RAST.CDS.1609 and ERR2221249.contigs.RAST.CDS.342 and ERR2221249.contigs.RAST.CDS.396 and ERR2221249.contigs.RAST.CDS.391 and ERR2221249.contigs.RAST.CDS.403 and ERR2221249.contigs.RAST.CDS.1509 and (ERR2221249.contigs.RAST.CDS.1674 or ERR2221249.contigs.RAST.CDS.2856) and (ERR2221249.contigs.RAST.CDS.4375 or ERR2221249.contigs.RAST.CDS.4727) and ERR2221249.contigs.RAST.CDS.3944 and ERR2221249.contigs.RAST.CDS.5891 and ERR2221249.contigs.RAST.CDS.405 and ERR2221249.contigs.RAST.CDS.5218 and ERR2221249.contigs.RAST.CDS.407 and ERR2221249.contigs.RAST.CDS.384 and ERR2221249.contigs.RAST.CDS.1657 and ERR2221249.contigs.RAST.CDS.406 and ERR2221249.contigs.RAST.CDS.388 and ERR2221249.contigs.RAST.CDS.392 and ERR2221249.contigs.RAST.CDS.3796 and ERR2221249.contigs.RAST.CDS.3060 and ERR2221249.contigs.RAST.CDS.4329 and ERR2221249.contigs.RAST.CDS.4641 and ERR2221249.contigs.RAST.CDS.397 and ERR2221249.contigs.RAST.CDS.343 and ERR2221249.contigs.RAST.CDS.387 and ERR2221249.contigs.RAST.CDS.1658 and ERR2221249.contigs.RAST.CDS.5886 and ERR2221249.contigs.RAST.CDS.4260 and unknown gene and ERR2221249.contigs.RAST.CDS.3501 and ERR2221249.contigs.RAST.CDS.4640 and ERR2221249.contigs.RAST.CDS.3141 and (ERR2221249.contigs.RAST.CDS.389 or ERR2221249.contigs.RAST.CDS.5530) and ERR2221249.contigs.RAST.CDS.2340 and ERR2221249.contigs.RAST.CDS.4986 and ERR2221249.contigs.RAST.CDS.4330 and ERR2221249.contigs.RAST.CDS.401 and ERR2221249.contigs.RAST.CDS.5890 and ERR2221249.contigs.RAST.CDS.377 and (ERR2221249.contigs.RAST.CDS.1455 or ERR2221249.contigs.RAST.CDS.5531) and ERR2221249.contigs.RAST.CDS.4891 and ERR2221249.contigs.RAST.CDS.3986 and ERR2221249.contigs.RAST.CDS.393 and ERR2221249.contigs.RAST.CDS.3057 and ERR2221249.contigs.RAST.CDS.1627 and unknown gene and ERR2221249.contigs.RAST.CDS.400 and ERR2221249.contigs.RAST.CDS.2123 and unknown gene and ERR2221249.contigs.RAST.CDS.395 and ERR2221249.contigs.RAST.CDS.4569

4. RNA transcription
   → RNA transcription  (cytosol)
   Genes: ERR2221249.contigs.RAST.CDS.1613 and unknown genes and ERR2221249.contigs.RAST.CDS.344 and unknown gene and ERR2221249.contigs.RAST.CDS.385 and ERR2221249.contigs.RAST.CDS.1511 and ERR2221249.contigs.RAST.CDS.948 and unknown gene and ERR2221249.contigs.RAST.CDS.345 and ERR2221249.contigs.RAST.CDS.5418 and ERR2221249.contigs.RAST.CDS.3943 and ERR2221249.contigs.RAST.CDS.1496

Boundary reactions, cytosol, leaves the system: 4-Hydroxy-benzyl alcohol; 5-deoxyribose; 5-Methylthio-D-ribose; Hydroquinone.

Boundary reactions, cytosol, both ways: 4,5-dihydroxy-2,3-pentanedione; Produced biomass.

Boundary reactions, extracellular space, both ways: (S)-propane-1,2-diol; 1,5-Diaminopentane; meso-2,6-Diaminoheptanedioate; 2-Hydroxyphenylacetate; (3,4-dihydroxyphenyl)acetate; 3-Hydroxyphenylacetate; Malonate; L-cysteate(1-); Acetate; Acetaldehyde; N-acetyl-D-glucosamine; (R)-Acetoin; Adenosine; Adenosylcobalamin; 2-Oxoglutarate; D-alanine; L-alanine; L-alanyl-L-aspartate; L-alanyl-L-glutamine; L-alanyl-L-glutamate; L-alanylglycine; L-alanyl-L-histidine; L-alanyl-L-leucine; L-alanyl-L-threonine; Allantoin; L-arabinose; Arbutin; L-arginine; arsenite; arsenate; L-aspartate; R R 2 3 Butanediol; butanesulfonate; calcium(2+); Cob(I)alamin; Cob(II)alamin; Cadmium; cellobiose; L-cysteinylglycine; Choline; Citrate; Chloride; Carbon dioxide; Co2+; cytosine; Cu2+; Cytidine; 2-deoxyadenosine; Deoxycytidine; Deoxyguanosine; 2,3-dihydroxicinnamic acid; 3-(2,3-Dihydroxyphenyl)propanoate; Diacetyl; Deoxyinosine; 2-deoxy-D-ribose; Deoxyuridine; Ethanolamine; ethanesulfonate; Ethanol; Fe2+; Fe3+; Ferrichrome; Formate; D-Fructose; L-Fucose 1-phosphate; Fumarate; D-Glucose 6-phosphate; D-Galactose; D-Galactarate; D-Galactonate; galactitol; D-Galacturonate; D-Glucosamine; glycolaldehyde; D-glucose; D-gluconate; D-glucarate(2-); D-glucuronate; L-glutamine; L-glutamate; Glycine; Glycyl-L-asparagine; Glycyl-L-aspartate; glycine betaine; Glycerol; Glycerol 3-phosphate; Gly-Cys; Glycyl-L-glutamine; Glycyl-L-glutamate; Glycylleucine; Glycyl-L-methionine; Glycylphenylalanine; Glycylproline; Glycyl-L-tyrosine; Guanosine; proton; Water; Hexadecanoate (n-C16:0); hexanesulfonate; Hg2+; L-histidine; Hypoxanthine; L-isoleucine; Indole; myo-inositol; Inosine; Isethionic acid; potassium; D-lactate; L-lactate; Lactose; L-leucine; L-lysine; L-malate; Maltose; Maltohexaose; maltotriose; D-Mannose; D-Mannose 6-phosphate; mannotriose (beta-1,4); D-Methionine; L-methionine; L-methionyl-L-alanine; L-methionine-R-sulfoxide; L-Methionine Sulfoxide; magnesium; Mn2+; D-Mannitol; 3-(n-Morpholino)Propanesulfonic Acid; methanesulfonate; Sodium; Ammonium; nickel; NMN; Nitrite; Nitrate; O2; octadecanoate (n-C18:0); Ornithine; oxalate(2-); Lead; L-phenylalanine; Protoheme; hydrogenphosphate; (R)-Pantothenate; Diphosphate; Phenylpropanoate; L-proline; Putrescine; D-ribose.

Boundary reactions, extracellular space, both ways: L-Rhamnose; Salicin; D-glucitol; D-serine; L-serine; Siroheme; sulfate; Spermidine; Succinate; Sucrose; sulfoacetate; Taurine; Thiamin; Thymidine; Trehalose; L-tryptophan; thiosulfate(2-); tetradecanoate (n-C14:0); L-tyrosine; uracil; Uridine; L-valine; Xanthine; xanthosine; aldehydo-D-xylose; Zinc.

Subsystem: Exchange/demand reaction